SRR9220704.asm1 (Gibbons-Lab/2021_microbiome_course_data), a genome-scale metabolic model of an organism or community that the file does not name: subsystems with one or two reactions
The model file names no subsystems; reactions are grouped by the subsystem or pathway that their identifiers have in BiGG, VMH, KEGG or MetaCyc, so a group may be only a fragment of its pathway.

Alternate Carbon
1. 1,3-propanediol dehydrogenase
   H+ + L-Lactaldehyde + NADPH ⇌ 1,3-Propanediol + NADP+  (cytosol)
   Genes: k141_132_23

Pantothenate and CoA biosynthesis
1. 2-dehydropantoate formaldehyde-lyase (3-methyl-2-oxobutanoate-forming), EC 2.1.2.11, 4.1.2.12
   2-Dehydropantoate ⇌ 3-Methyl-2-oxobutanoate + Formaldehyde  (cytosol)
   Genes: k141_277_2
2. Pantoate---beta-alanine ligase, EC 6.3.2.1
   Beta-Alanine + ATP + (R)-Pantoate → AMP + H+ + (R)-Pantothenate + Diphosphate  (cytosol)
   Genes: k141_277_3

Ubiquinone and other terpenoid-quinone biosynthesis
1. 2 succinyl 6 hydroxy 2 4 cyclohexadiene 1 carboxylate synthase, EC 2.2.1.9, 2.5.1.64, 4.1.1.71, 4.1.3.-, 4.2.99.20
   2-Oxoglutarate + H+ + Isochorismate ⇌ 2-Succinyl-6-hydroxy-2,4-cyclohexadiene-1-carboxylate + CO2 + Pyruvate  (cytosol)
   Genes: k141_117_80
2. R05611
   All-trans-Heptaprenyl diphosphate + Isopentenyl diphosphate → All-trans-Octaprenyl diphosphate + Diphosphate  (cytosol)
   Genes: k141_87_36

Alanine, aspartate and glutamate metabolism
1. 3-Aminopropanoate 2-oxoglutarate aminotransferase
   2-Oxoglutarate + Beta-Alanine ⇌ L-Glutamate + Malonate semialdehyde  (cytosol)
   Genes: k141_208_53 or k141_86_5

Aromatic Compounds Degradation, B Ketoadipate pathway
1. 3-oxoadipate CoA-transferase, EC 2.8.3.6
   3-Oxoadipate + Succinyl-CoA → 3-Oxoadipyl-CoA + Succinate  (cytosol)
   Genes: k141_117_31 and k141_117_32

Benzoate degradation
1. 3-oxoadipyl-CoA thiolase, EC 2.3.1.16, 2.3.1.174
   CoA + 3-Oxoadipyl-CoA → Acetyl-CoA + Succinyl-CoA  (cytosol)
   Genes: k141_269_29 or k141_90_90

Urea cycle and metabolism of amino groups
1. 4-Aminobutyraldehyde:NAD+ oxidoreductase, EC 1.2.1.3
   4-Aminobutanal + H2O + NADP+ ⇌ 4-Aminobutanoate + 2 H+ + NADPH  (cytosol)
   Genes: k141_258_13

Cofactor and Prosthetic Group Biosynthesis, Thiamine Metabolism
1. 4 hydroxy benzyl alcohol dehydrogenase
   4-Hydroxy-benzyl alcohol + NAD+ ⇌ 4-Hydroxybenzaldehyde + H+ + NADH  (cytosol)

PHB byosynthesis
1. Acetoacetyl CoA reductase, EC 1.1.1.36
   Acetoacetyl-CoA + H+ + NADPH ⇌ (R)-3-Hydroxybutyryl-CoA + NADP+  (cytosol)
   Genes: k141_247_4

Aminosugars metabolism
1. Phosphoacetylglucosamine mutase, EC 5.4.2.3
   N-Acetyl-D-glucosamine 6-phosphate ⇌ N-Acetyl-D-glucosamine 1-phosphate  (cytosol)
   Genes: k141_87_47

Amino acid metabolism: Valine, Leucine and Isoleucine biosynthesis
1. Acetolactate synthase (step 2)
   2-(alpha-Hydroxyethyl)thiamine diphosphate + Pyruvate → (S)-2-Acetolactate + Thiamine diphosphate  (cytosol)
   Genes: k141_22_33 or k141_22_34 or k141_277_23

Alternate Carbon, Butanediol Metabolism
1. Acetoin dehydrogenase
   R Acetoin + CoA + NAD+ → Acetaldehyde + Acetyl-CoA + H+ + NADH  (cytosol)
   Genes: k141_228_40 or k141_277_21

Vitamins & Cofactor Biosynthesis
1. MNXR85327, EC 3.5.1.90
   Adenosyl cobinamide + H2O ⇌ Adenosyl-cobyric acid + 1-Aminopropan-2-ol  (cytosol)

Thiamine metabolism
1. 4 amino 5 hydroxymethyl 2 methylpyrimidine synthetase
   5-amino-1-(5-phospho-D-ribosyl)imidazole + 2 H+ → 4-Amino-5-hydroxymethyl-2-methylpyrimidine + Glycolaldehyde + Phosphate  (cytosol)
   Genes: k141_147_15
2. Thiazole synthesis from xylulose
   L-Cysteine + 1-deoxy-D-xylulose + Oxidized ferredoxin + L-Tyrosine → 4-Hydroxy-benzyl alcohol + 4-Methyl-5-(2-hydroxyethyl)-thiazole + CO2 + Reduced ferredoxin + H2O + 2 H+ + Ammonium + Pyruvate  (cytosol)
   Genes: k141_147_11

Coenzymes and prosthetic groups
1. 4 amino 5 hydroxymethyl 2 methylpyrimidine synthetase
   5-amino-1-(5-phospho-D-ribosyl)imidazole + H2O → 4-Amino-5-hydroxymethyl-2-methylpyrimidine + Glycolaldehyde + 0.5 O2 + Phosphate  (cytosol)
   Genes: k141_147_15
2. Biotin synthase, EC 2.8.1.6
   Dethiobiotin + 2 Sulfur → Biotin + Hydrogen sulfide  (cytosol)
   Genes: k141_203_106

IMP Biosynthesis
1. Phosphoribosylaminoimidazole carboxylase, EC 4.1.1.21
   5-amino-1-(5-phospho-D-ribosyl)imidazole + CO2 ⇌ 5-amino-1-(5-phospho-D-ribosyl)imidazole-4-carboxylate + H+  (cytosol)
   Genes: k141_108_10 or (k141_108_10 and k141_108_11)

Stickland Reaction
1. Branched-chain-amino-acid transaminase
   (S)-3-Methyl-2-oxopentanoate + L-Glutamate ⇌ 2-Oxoglutarate + L-Isoleucine  (cytosol)
   Genes: k141_90_6
2. D-alanine transaminase, EC 2.6.1.21
   2-Oxoglutarate + D-Alanine ⇌ D-Glutamate + Pyruvate  (cytosol)
   Genes: k141_102_81 or k141_90_6

Ubiquinone Biosynthesis
1. S-adenosylmethione:2-demthylmenaquinone methyltransferase (menaquinone 8)
   2-Demethylmenaquinone 8 + S-Adenosyl-L-methionine + H+ → S-Adenosyl-L-homocysteine + Menaquinol 8  (cytosol)
   Genes: k141_90_80

beta-Alanine metabolism
1. Nalpha-(beta-alanyl)-L-histidine hydrolase IR
   L-Carnosine + H2O → Beta-Alanine + L-Histidine  (cytosol)
   Genes: k141_261_24
2. B alanine pyruvate aminotransferase, EC 2.6.1.18
   Beta-Alanine + Pyruvate ⇌ L-Alanine + Malonate semialdehyde  (cytosol)
   Genes: k141_203_107

Cofactor and Prosthetic Group Biosynthesis, Pantothenate and CoA Biosynthesis
1. ATP:pantetheine-4'-phosphate adenylyltransferase, EC 2.7.7.3
   ATP + H+ + Pantetheine 4'-phosphate → Dephospho-CoA + Diphosphate  (cytosol)
   Genes: k141_260_32

Urea cycle/amino group metabolism
1. Arginase, EC 3.5.3.1
   L-Arginine + H2O → Ornithine + Urea  (cytosol)
   Genes: k141_21_34

ARG transport
1. Arginine/ornithine antiporter
   L-Arginine [extracellular space] + Ornithine [cytosol] ⇌ L-Arginine [cytosol] + Ornithine [extracellular space]
   Genes: k141_133_7

Alternate Carbon and Nitrogen source, Ectoine Metabolism
1. DABA aminotransferase
   L-2,4-Diaminobutanoate + 2-Oxoglutarate + H+ ⇌ L-Aspartate 4-semialdehyde + L-Glutamate  (cytosol)
   Genes: k141_208_53
2. L aspartate semialdehyde dehydrogenase  NADP
   L-Aspartate 4-semialdehyde + H2O + NADP+ → L-Aspartate + 2 H+ + NADPH  (cytosol)
   Genes: k141_86_4

ROS Detoxification
1. Catalase, EC 1.11.1.21, 1.11.1.6
   2 Hydrogen peroxide → 2 H2O + O2  (cytosol)
   Genes: k141_102_41 or k141_7_48
2. Superoxide dismutase, EC 1.15.1.1
   2 H+ + 2 Superoxide anion → Hydrogen peroxide + O2  (cytosol)
   Genes: k141_204_39 or k141_7_9

Glycerolipid Synthesis
1. CDAPPA HP, EC 3.6.1.26
   CDP-Diacylglycerol Hp specific + H2O → CMP + 2 H+ + Phosphatidic acid Hp specific  (cytosol)
   Genes: k141_7_20
2. DASYN HP, EC 2.7.7.41
   CTP + H+ + Phosphatidic acid Hp specific ⇌ CDP-Diacylglycerol Hp specific + Diphosphate  (cytosol)
   Genes: k141_3_3

Other Amino Acid Metabolism
1. Choline dehydrogenase, EC 1.1.1.1
   Choline + NAD+ → Betaine aldehyde + H+ + NADH  (cytosol)
   Genes: k141_15_47 or k141_258_11
2. NH4OH dissociation
   H+ + Ammonium hydroxide ⇌ H2O + Ammonium  (cytosol)

Other function
1. Choline dehydrogenase  FAD dependent, EC 1.1.99.1
   Choline + FAD → Betaine aldehyde + FADH2  (cytosol)
   Genes: k141_180_168

Carbon metabolism
1. MNXR26399
   Carbon monoxide + 2 Oxidized ferredoxin + H2O ⇌ CO2 + 2 Reduced ferredoxin + 2 H+  (cytosol)
   Genes: k141_214_5 and k141_214_7

Sulfite metabolism
1. Cyanide sulfurtransferase, EC 2.8.1.1
   Hydrogen cyanide + Thiosulfate → H+ + Sulfite + Thiocyanate  (cytosol)
   Genes: k141_102_67 or k141_141_68 or k141_180_82 or k141_86_11
2. 3-Mercaptopyruvate:Cyanide Sulfurtransferase
   Mercaptopyruvate + Sulfite → Pyruvate + Thiosulfate  (cytosol)
   Genes: k141_102_67

UTP/CTP de novo Synthesis
1. DHORD3, EC 1.3.3.1
   (S)-Dihydroorotate + Menaquinone 6 → Menaquinol 6 + Orotate  (cytosol)
   Genes: k141_202_180

Alternate Carbon, Ascorbate and Aldarate Metabolism
1. 2 5 diketo D gluconate reductase
   2,5-diketo-D-gluconate + H+ + NADPH → 2-Dehydro-D-gluconate + NADP+  (cytosol)
   Genes: k141_73_6

Pyrimidine catabolism
1. Dihydrouracil dehydrogenase (NADP), EC 1.3.1.2
   5,6-dihydrouracil + NADP+ ⇌ H+ + NADPH + Uracil  (cytosol)
   Genes: k141_225_14 or (k141_225_14 and k141_87_10)

Methionine Salvage
1. Enolase-phosphatase E1, EC 3.1.3.77
   2,3-diketo-5-methylthio-1-phosphopentane + H2O → 1,2-Dihydroxy-5-(methylthio)pent-1-en-3-one + Phosphate  (cytosol)

Methane metabolism
1. Formate dehydrogenase, EC 1.2.1.2
   Formate + NAD+ → CO2 + NADH  (cytosol)
   Genes: k141_102_10 or k141_133_24 or k141_141_30 or k141_143_39 or k141_46_125 or k141_83_1 or (k141_236_7 and k141_83_1) or (k141_236_10 and k141_236_11 and k141_236_12 and k141_236_9)

Photosynthesis
1. Ferredoxin---NADP+ reductase, EC 1.18.1.2
   2 Reduced ferredoxin + H+ + NADP+ ⇌ 2 Oxidized ferredoxin + NADPH  (cytosol)
   Genes: k141_228_38 or (k141_202_178 and k141_228_38)

Cholesterol metabolism
1. Farnesyltranstransferase, EC 2.5.1.29
   Farnesyl diphosphate + Isopentenyl diphosphate → Geranylgeranyl diphosphate + Diphosphate  (cytosol)
   Genes: k141_28_39 or k141_41_26 or k141_87_36

Putative Transporters
1. D-glucarate transport via proton symport, reversible
   D-Glucarate [extracellular space] + H+ [extracellular space] → D-Glucarate [cytosol] + H+ [cytosol]
   Genes: k141_269_87
2. 4-aminobutyrate/glutamate antiport
   4-Aminobutanoate [cytosol] + L-Glutamate [extracellular space] ⇌ 4-Aminobutanoate [extracellular space] + L-Glutamate [cytosol]
   Genes: k141_42_2

Glucan Metabolism
1. Glucan hydrolysis by beta-1,4- and beta-1,3 glucosidase
   Beta-1,3/1,4-glucan (Barley, n=4, Glc beta1->3,4 Glc) + 3 H2O → 4 D-Glucose  (cytosol)
   Genes: k141_56_17
2. Glucan hydrolysis by beta-1,4- and beta-1,3 glucosidase
   Beta-1,3/1,4-glucan (Barley, n=6, Glc beta1->3,4 Glc) + 5 H2O → 6 D-Glucose  (cytosol)
   Genes: k141_56_17

Calvin cycle/Pentose phosphate pathway
1. Glyoxalase I; Ni-dependent, EC 4.4.1.5
   (R)-S-Lactoylglutathione ⇌ Reduced glutathione + Methylglyoxal  (cytosol)
   Genes: k141_204_44

Hydrogen production
1. Bidirectional [NiFe] Hydrogenase, EC 1.12.1.3, 1.12.1.5
   H+ + NADPH ⇌ Hydrogen + NADP+  (cytosol)
   Genes: k141_117_96 and k141_202_153

Phenylacetyl-CoA pathway
1. 3-hydroxyadipyl-CoA dehydrogenase
   (3S)-3-Hydroxyadipyl-CoA → Hydrogen + 3-Oxoadipyl-CoA  (cytosol)
   Genes: k141_115_5

Teichoic acid biosynthesis
1. Trans-hexaprenyltranstransferase, EC 2.5.1.-
   All trans Hexaprenyl diphosphate + Isopentenyl diphosphate → All-trans-Heptaprenyl diphosphate + Diphosphate  (cytosol)
   Genes: k141_87_36

Tyrosine metabolism
1. 2-hydroxyhepta-2,4-diene-1,7-dioate isomerase
   2-Hydroxyhepta-2-4-dienedioate ⇌ 2-Oxohept-3-ene-1,7-dioate  (cytosol)
   Genes: k141_18_11
2. 2-oxo-hept-3-ene-1,7-dioate hydratase, EC 4.2.1.-
   2-Oxohept-3-ene-1,7-dioate + H2O → 2,4-Dihydroxyhept-2-enedioate  (cytosol)
   Genes: k141_266_9

Transport of unknown mechanism
1. IBTOLt
   Isobutanol [cytosol] → Isobutanol [extracellular space]
2. Inorganic phosphate exchange, diffusion
   Phosphate [cytosol] → Phosphate [extracellular space]
   Genes: k141_132_2

Citrate cycle (TCA cycle)
1. Isocitrate dehydrogenase (NAD), EC 1.1.1.286, 1.1.1.41
   Isocitrate + NAD+ ⇌ 2-Oxoglutarate + CO2 + NADH  (cytosol)
   Genes: k141_202_5

Fatty acid elongation
1. B-ketoacyl synthetase (palmitate, n-C16:0), EC 2.3.1.41, 2.3.1.85
   Acetyl-CoA + 20 H+ + 7 Malonyl CoA + 14 NADPH → 7 CO2 + 8 CoA + 6 H2O + Hexadecanoate (n-C16:0) + 14 NADP+  (cytosol)
   Genes: k141_15_13 or (k141_202_49 and k141_202_53) or (k141_202_49 and k141_202_51 and k141_202_52 and k141_208_35) or (k141_202_49 and k141_202_51 and k141_202_52 and k141_202_53 and k141_204_78 and k141_28_46)

Laminarine Metabolism
1. Laminaribiase
   H2O + Laminaribiose → 2 D-Glucose  (cytosol)
   Genes: k141_56_17

Cofactor and Prosthetic Group Biosynthesis, Terpenoid backbone biosynthesis
1. 2-C-methyl-D-erythritol 4-phosphate cytidylyltransferase
   2-C-methyl-D-erythritol 4-phosphate + CTP + H+ → 4-(cytidine 5'-diphospho)-2-C-methyl-D-erythritol + Diphosphate  (cytosol)
   Genes: k141_86_93

Inositol phosphate metabolism
1. Myo Inositol 1 phosphate synthase, EC 5.5.1.4
   D-Glucose 6-phosphate → 1D-myo-Inositol 1-phosphate  (cytosol)
   Genes: k141_160_3

1 2 Propanediol Catabolism
1. Methylmalonate-semialdehyde dehydrogenase (propanol), EC 1.2.1.87
   CoA + NAD+ + Propanal → H+ + NADH + Propanoyl-CoA  (cytosol)
   Genes: k141_122_12 or k141_266_10 or k141_270_43

Inositol Metabolism
1. Methylmalonate-semialdehyde dehydrogenase (malonic semialdehyde), EC 1.2.1.18, 1.2.1.27
   CoA + Malonate semialdehyde + NAD+ → Acetyl-CoA + CO2 + NADH  (cytosol)
   Genes: k141_122_12 or k141_270_43

Mannitol Metabolism
1. Mannitol dehydrogenase (fructose), EC 1.1.1.11, 1.1.1.67
   D-Mannitol + NAD+ → D-Fructose + H+ + NADH  (cytosol)
   Genes: k141_137_54
2. Mannitol dehydrogenase, EC 1.1.1.255
   D-Mannitol + NAD+ ⇌ H+ + D-Mannose + NADH  (cytosol)
   Genes: k141_137_54

Cofactor biosynthesis: Folate biosynthesis
1. 5, 10 methylenetetrahydrofolate reductase NADPH, EC 1.5.1.20
   2 H+ + 5,10-Methylenetetrahydrofolate + NADPH → 5-Methyltetrahydrofolate + NADP+  (cytosol)
   Genes: k141_63_10

Nitrite metabolism
1. NAR_syn_2
   Reduced ferredoxin + 2 H+ + Nitrate → Oxidized ferredoxin + H2O + Nitrite  (cytosol)
   Genes: k141_133_24
2. NTRARz
   Nitrate + Reduced thioredoxin → H2O + Nitrite + Oxidized thioredoxin  (cytosol)
   Genes: k141_175_22

Other
1. Ammomnium proton dissociation
   H+ + Ammonia ⇌ Ammonium  (cytosol)
   Genes: none (spontaneous)

NO3 transport
1. Nitrate transport, extracellular
   Nitrate [extracellular space] ⇌ Nitrate [cytosol]
   Genes: k141_117_42 or k141_117_61

Biomass and maintenance functions
1. Nucleoside-triphosphatase (ATP), EC 3.6.1.15, 3.6.1.3, 3.6.1.5, 3.6.1.8, 3.6.3.1, 3.6.3.10, 3.6.3.11, 3.6.3.12, 3.6.3.14, 3.6.3.15, 3.6.3.16, 3.6.3.17, 3.6.3.18, 3.6.3.19, 3.6.3.2, 3.6.3.20, 3.6.3.21, 3.6.3.22, 3.6.3.23, 3.6.3.24, 3.6.3.25, 3.6.3.26, 3.6.3.27, 3.6.3.28, 3.6.3.29, 3.6.3.3, 3.6.3.30, 3.6.3.31, 3.6.3.32, 3.6.3.33, 3.6.3.34, 3.6.3.35, 3.6.3.36, 3.6.3.37, 3.6.3.38, 3.6.3.39, 3.6.3.4, 3.6.3.40, 3.6.3.41, 3.6.3.42, 3.6.3.43, 3.6.3.44, 3.6.3.46, 3.6.3.47, 3.6.3.48, 3.6.3.49, 3.6.3.5, 3.6.3.50, 3.6.3.51, 3.6.3.52, 3.6.3.53, 3.6.3.54, 3.6.3.6, 3.6.3.7, 3.6.3.8, 3.6.3.9, 3.6.4.1, 3.6.4.10, 3.6.4.11, 3.6.4.12, 3.6.4.13, 3.6.4.2, 3.6.4.3, 3.6.4.4, 3.6.4.5, 3.6.4.6, 3.6.4.7, 3.6.4.8, 3.6.4.9
   ATP + H2O → ADP + H+ + Phosphate  (cytosol)
   Genes: k141_22_101 or k141_46_40
2. ATP maintenance requirement, EC 3.6.1.15, 3.6.1.3, 3.6.1.5
   ATP + H2O → ADP + H+ + Phosphate  (cytosol)

Tryptophan metabolism
1. ODH2E
   2 Oxoadipate + CoA + NAD+ → CO2 + Glutaryl-CoA mitochondria + NADH  (cytosol)
   Genes: k141_203_161
2. Tryptophan transaminase, EC 2.6.1.27
   2-Oxoglutarate + L-Tryptophan ⇌ L-Glutamate + Indolepyruvate  (cytosol)
   Genes: k141_117_103 or k141_136_4 or k141_175_27 or k141_95_19

Porphyrin and chlorophyll metabolism
1. PC2DHG
   Dihydrosirohydrochlorin + NADP+ → H+ + NADPH + Sirohydrochlorin  (cytosol)
   Genes: k141_180_31

Gluconeogenesis
1. Pyruvate dehydrogenase (lipoamide), EC 1.2.4.1
   H+ + Lipoamide + Pyruvate → S-Acetyldihydrolipoamide + CO2  (cytosol)
   Genes: k141_277_23 or (k141_203_160 and k141_277_23) or (k141_203_160 and k141_226_3 and k141_277_23)
2. Pyruvate dehydrogenase (dihydrolipoamide) reversible, EC 2.3.1.12, 2.3.1.168
   S-Acetyldihydrolipoamide + CoA ⇌ Acetyl-CoA + Dihydrolipoamide  (cytosol)
   Genes: k141_203_160 or k141_277_22

Phenylalanine metabolism
1. Phenethylamine oxidase, EC 1.4.3.21, 1.4.3.22, 1.4.3.4, 1.4.3.6
   H2O + O2 + Phenethylamine → Hydrogen peroxide + Ammonium + Phenylacetaldehyde  (cytosol)
2. D Amino acid dehydrogenase  phe D
   FAD + H2O + D-phenylalanine + 2 H+ → FADH2 + Ammonium + Phenylpyruvate  (cytosol)
   Genes: k141_18_21

Aromatic Compounds Degradation, Phenylacetyl CoA Catabolom
1. Phenethylamine pqq  oxidoreductase  deaminating
   H2O + Phenethylamine + Pyrroloquinoline-quinone → Ammonium + Phenylacetaldehyde + Reduced pyrroloquinoline-quinone  (periplasm)

Pyruvate metabolism/TCA Reactions
1. Phosphoenolpyruvate carboxylase
   Bicarbonate + Phosphoenolpyruvate → Oxaloacetate + Phosphate  (cytosol)
   Genes: k141_7_61

Glyoxylate Biosynthesis
1. PHCHGS
   L 1 Pyrroline 3 hydroxy 5 carboxylate + H2O + H+ ⇌ L 4 Hydroxyglutamate semialdehyde  (cytosol)

Aromatic Compounds Degradation, Homogentisate pathway
1. L Phenylalanine tetrahydrobiopterinoxygen oxidoreductase  Tetrahydromonapterin
   O2 + L-Phenylalanine + Tetrahydromonapterin → Dihydromonapterin + H2O + L-Tyrosine  (cytosol)

Phosphonate and phosphate metabolism
1. PHNO
   H2O + NAD+ + Phosphonate ⇌ 3 H+ + NADH + Phosphate  (cytosol)
   Genes: k141_46_101 or k141_46_102

CoA Biosynthesis
1. 4'-Phosphopantothenate:L-cysteine ligase, EC 6.3.2.5
   D-4'-Phosphopantothenate + ATP + L-Cysteine → N-((R)-4-Phosphopantothenoyl)-L-cysteine + AMP + H+ + Diphosphate  (cytosol)
   Genes: k141_260_27

Amino acid metabolism: Proline and Arginine metabolism
1. Prolyl 4-hydroxylase, EC 1.14.11.2
   2-Oxoglutarate + O2 + L-Proline → Trans 4 Hydroxy L proline + CO2 + Succinate  (cytosol)

Translation
1. Pseudouridylate synthase
   Alpha-D-Ribose 5-phosphate + Uracil → H2O + Pseudouridine 5 phosphate  (cytosol)
   Genes: k141_202_58 or k141_32_2

Vitamin B6 metabolism
1. Pyridoxine:NADP+ 4-oxidoreductase, EC 1.1.1.65
   H+ + NADPH + Pyridoxal → NADP+ + Pyridoxine  (cytosol)
   Genes: k141_102_80 or k141_41_28

Raffinose Metabolism
1. Raffinose hydrolyzing enzyme, EC 3.2.1.26
   H2O + Raffinose → D-Fructose + Melibiose  (cytosol)

siderophore biosynthesis
1. Salicylate synthase, EC 4.2.99.21
   Isochorismate → Pyruvate + Salicylate  (cytosol)
   Genes: k141_15_6

superoxide radicals degradation
1. Superoxide dismutase, EC 1.15.1.1
   2 H+ + 2 Superoxide anion → Hydrogen peroxide + O2  (periplasm)
   Genes: k141_204_49

FUM transport
1. Succinate:fumarate antiporter
   Fumarate [extracellular space] + Succinate [cytosol] ⇌ Fumarate [cytosol] + Succinate [extracellular space]
   Genes: k141_46_63

Sulfur Cysteine and methionine metabolism
1. Ferredoxin-sulfite reductase, EC 1.8.7.1
   6 Reduced ferredoxin + 8 H+ + Sulfite → 6 Oxidized ferredoxin + 3 H2O + Hydrogen sulfide  (cytosol)
   Genes: k141_86_110

Aminosugar metabolism
1. UDP-N-acetyl-D-glucosamine 2-epimerase (Hydrolysis), EC 3.2.1.183, 5.1.3.14, 5.1.3.7
   H2O + UDP-N-acetyl-D-glucosamine ⇌ N-Acetyl-D-mannosamine + H+ + UDP  (cytosol)
   Genes: k141_168_52 or k141_168_57 or k141_90_21
2. UDP-N-acetylglucosamine 4-epimerase, EC 5.1.3.2, 5.1.3.7
   UDP-N-acetyl-D-glucosamine ⇌ UDP-N-acetyl-D-galactosamine  (cytosol)
   Genes: k141_168_52 or k141_203_123

UREA CYCLE
1. Urease, EC 3.5.1.5
   H2O + 2 H+ + Urea → CO2 + 2 Ammonium  (cytosol)
   Genes: k141_86_67